SRR9220536.asm1 (Gibbons-Lab/2021_microbiome_course_data): Tryptophan metabolism
Organism: an organism or community that the file does not name
3 reactions and 9 genes.
The model file names no subsystems; reactions are grouped by the subsystem or pathway that their identifiers have in BiGG, VMH, KEGG or MetaCyc, so a group may be only a fragment of its pathway.

1. Aldehyde dehydrogenase (indole-3-acetaldehyde, NAD) (ALDD20x), EC 1.2.1.3
   H2O + Indole 3 acetaldehyde + NAD+ → 2 H+ + Indole 3 acetate + NADH  (cytosol)
   Genes: k141_130_44 or k141_192_177 or k141_34_50 or k141_65_135

2. ODH2E
   2 Oxoadipate + CoA + NAD+ → CO2 + Glutaryl-CoA mitochondria + NADH  (cytosol)
   Genes: k141_176_125

3. Tryptophan transaminase (TRPTA), EC 2.6.1.27
   2-Oxoglutarate + L-Tryptophan ⇌ L-Glutamate + Indolepyruvate  (cytosol)
   Genes: k141_115_48 or k141_169_110 or k141_169_185 or k141_176_20

Genes: k141_130_44, k141_192_177, k141_34_50, k141_65_135, k141_176_125, k141_115_48, k141_169_110, k141_169_185, k141_176_20